# Biosynthesis of secondary metabolites - Clostridium autoethanogenum (part 1 of 2)
KEGG pathway cah01110
Organism: Clostridium autoethanogenum (Prokaryotes > Bacteria > Clostridia > Clostridium)
Genes are placed on KEGG's reference pathway by orthology. The organism may not use every step.
Class: Pathway map

Valine/isoleucine biosynthesis, pyruvate => valine / 2-oxobutanoate => isoleucine (module M00019, complete in this genome):
1. Pyruvate <=> (S)-2-Acetolactate. (S)-2-Acetolactate + CO2 <=> 2 Pyruvate (R00226, EC 2.2.1.6). Catalysed by acetolactate synthase I/II/III large subunit: ilvB (CAETHG_0124), ilvB (CAETHG_0406), CAETHG_1740; acetolactate synthase I/III small subunit: ilvN (CAETHG_0125).
2. (S)-2-Acetolactate <=> 3-Hydroxy-3-methyl-2-oxobutanoic acid (R05071, EC 1.1.1.86). Catalysed by ketol-acid reductoisomerase: ilvC (CAETHG_0122), ilvC (CAETHG_3633).
3. 3-Hydroxy-3-methyl-2-oxobutanoic acid <=> (R)-2,3-Dihydroxy-3-methylbutanoate. (R)-2,3-Dihydroxy-3-methylbutanoate + NADP+ <=> 3-Hydroxy-3-methyl-2-oxobutanoic acid + NADPH + H+ (R04440, EC 1.1.1.86). Catalysed by ketol-acid reductoisomerase: ilvC.
- Alternative to steps 2-3: (S)-2-Acetolactate => (R)-2,3-Dihydroxy-3-methylbutanoate. (R)-2,3-Dihydroxy-3-methylbutanoate + NADP+ <=> (S)-2-Acetolactate + NADPH + H+ (R04439, EC 1.1.1.86). Catalysed by ketol-acid reductoisomerase: ilvC.
4. (R)-2,3-Dihydroxy-3-methylbutanoate <=> 3-Methyl-2-oxobutanoic acid. (R)-2,3-Dihydroxy-3-methylbutanoate <=> 3-Methyl-2-oxobutanoic acid + H2O (R04441, EC 4.2.1.9). Catalysed by dihydroxy-acid dehydratase: ilvD (CAETHG_0123).
5. 3-Methyl-2-oxobutanoic acid <=> L-Valine. L-Valine + 2-Oxoglutarate <=> 3-Methyl-2-oxobutanoic acid + L-Glutamate (R01214, EC 2.6.1.42). Catalysed by branched-chain amino acid aminotransferase: CAETHG_2968, CAETHG_3032.
6. New starting compound: 2-Oxobutanoate <=> (S)-2-Aceto-2-hydroxybutanoate. Pyruvate + 2-Oxobutanoate <=> (S)-2-Aceto-2-hydroxybutanoate + CO2 (R08648, EC 2.2.1.6). Catalysed by acetolactate synthase I/II/III large subunit: ilvB, CAETHG_1740; acetolactate synthase I/III small subunit: ilvN.
7. (S)-2-Aceto-2-hydroxybutanoate <=> (R)-3-Hydroxy-3-methyl-2-oxopentanoate (R05069, EC 1.1.1.86). Catalysed by ketol-acid reductoisomerase: ilvC.
8. (R)-3-Hydroxy-3-methyl-2-oxopentanoate <=> (R)-2,3-Dihydroxy-3-methylpentanoate. (R)-2,3-Dihydroxy-3-methylpentanoate + NADP+ <=> (R)-3-Hydroxy-3-methyl-2-oxopentanoate + NADPH + H+ (R05068, EC 1.1.1.86). Catalysed by ketol-acid reductoisomerase: ilvC.
9. (R)-2,3-Dihydroxy-3-methylpentanoate <=> (S)-3-Methyl-2-oxopentanoic acid. (R)-2,3-Dihydroxy-3-methylpentanoate <=> (S)-3-Methyl-2-oxopentanoic acid + H2O (R05070, EC 4.2.1.9). Catalysed by dihydroxy-acid dehydratase: ilvD.
10. (S)-3-Methyl-2-oxopentanoic acid <=> L-Isoleucine. L-Isoleucine + 2-Oxoglutarate <=> (S)-3-Methyl-2-oxopentanoic acid + L-Glutamate (R02199, EC 2.6.1.42). Catalysed by branched-chain amino acid aminotransferase: CAETHG_2968, CAETHG_3032.

Histidine biosynthesis, PRPP => histidine (module M00026, complete in this genome):
1. 5-Phospho-alpha-D-ribose 1-diphosphate <=> 1-(5-Phospho-D-ribosyl)-ATP. 1-(5-Phospho-D-ribosyl)-ATP + Diphosphate <=> ATP + 5-Phospho-alpha-D-ribose 1-diphosphate (R01071, EC 2.4.2.17). Catalysed by ATP phosphoribosyltransferase: hisG (CAETHG_3258); ATP phosphoribosyltransferase regulatory subunit: CAETHG_3257.
2. 1-(5-Phospho-D-ribosyl)-ATP <=> Phosphoribosyl-AMP. 1-(5-Phospho-D-ribosyl)-ATP + H2O <=> Phosphoribosyl-AMP + Diphosphate (R04035, EC 3.6.1.31). Catalysed by phosphoribosyl-ATP pyrophosphohydrolase: hisE (CAETHG_3266).
3. Phosphoribosyl-AMP <=> 5-(5-Phospho-D-ribosylaminoformimino)-1-(5-phosphoribosyl)-imidazole-4-carboxamide. Phosphoribosyl-AMP + H2O <=> 5-(5-Phospho-D-ribosylaminoformimino)-1-(5-phosphoribosyl)-imidazole-4-carboxamide (R04037, EC 3.5.4.19). Catalysed by phosphoribosyl-AMP cyclohydrolase: hisI (CAETHG_3265).
4. 5-(5-Phospho-D-ribosylaminoformimino)-1-(5-phosphoribosyl)-imidazole-4-carboxamide <=> N-(5'-Phospho-D-1'-ribulosylformimino)-5-amino-1-(5''-phospho-D-ribosyl)-4-imidazolecarboxamide (R04640, EC 5.3.1.16). Catalysed by phosphoribosylformimino-5-aminoimidazole carboxamide ribotide isomerase: hisA (CAETHG_3262).
5. N-(5'-Phospho-D-1'-ribulosylformimino)-5-amino-1-(5''-phospho-D-ribosyl)-4-imidazolecarboxamide <=> D-erythro-1-(Imidazol-4-yl)glycerol 3-phosphate. N-(5'-Phospho-D-1'-ribulosylformimino)-5-amino-1-(5''-phospho-D-ribosyl)-4-imidazolecarboxamide + L-Glutamine <=> D-erythro-1-(Imidazol-4-yl)glycerol 3-phosphate + 1-(5'-Phosphoribosyl)-5-amino-4-imidazolecarboxamide + L-Glutamate (R04558, EC 4.3.2.10). Catalysed by imidazole glycerol-phosphate synthase subunit HisF: hisF (CAETHG_3264); imidazole glycerol-phosphate synthase subunit HisH: hisH (CAETHG_3261).
6. D-erythro-1-(Imidazol-4-yl)glycerol 3-phosphate <=> 3-(Imidazol-4-yl)-2-oxopropyl phosphate. D-erythro-1-(Imidazol-4-yl)glycerol 3-phosphate <=> 3-(Imidazol-4-yl)-2-oxopropyl phosphate + H2O (R03457, EC 4.2.1.19). Catalysed by imidazoleglycerol-phosphate dehydratase: hisB (CAETHG_3260).
7. 3-(Imidazol-4-yl)-2-oxopropyl phosphate <=> L-Histidinol phosphate. L-Histidinol phosphate + 2-Oxoglutarate <=> 3-(Imidazol-4-yl)-2-oxopropyl phosphate + L-Glutamate (R03243, EC 2.6.1.9). Catalysed by histidinol-phosphate aminotransferase: hisC (CAETHG_3263).
8. L-Histidinol phosphate <=> L-Histidinol. L-Histidinol phosphate + H2O <=> L-Histidinol + Orthophosphate (R03013, EC 3.1.3.15). Catalysed by histidinol-phosphatase (PHP family): CAETHG_3272.
9. L-Histidinol <=> L-Histidinal. L-Histidinol + NAD+ <=> L-Histidinal + NADH + H+ (R03012, EC 1.1.1.23). Catalysed by histidinol dehydrogenase: hisD (CAETHG_3259).
10. L-Histidinal <=> L-Histidine. L-Histidinal + H2O + NAD+ <=> L-Histidine + NADH + H+ (R01163, EC 1.1.1.23). Catalysed by histidinol dehydrogenase: hisD.

Lysine biosynthesis, DAP aminotransferase pathway, aspartate => lysine (module M00527, complete in this genome):
1. L-Aspartate <=> 4-Phospho-L-aspartate. ATP + L-Aspartate <=> ADP + 4-Phospho-L-aspartate (R00480, EC 2.7.2.4). Catalysed by aspartate kinase: CAETHG_1187.
2. 4-Phospho-L-aspartate <=> L-Aspartate 4-semialdehyde. L-Aspartate 4-semialdehyde + Orthophosphate + NADP+ <=> 4-Phospho-L-aspartate + NADPH + H+ (R02291, EC 1.2.1.11). Catalysed by aspartate-semialdehyde dehydrogenase: CAETHG_1353.
3. L-Aspartate 4-semialdehyde <=> (2S,4S)-4-Hydroxy-2,3,4,5-tetrahydrodipicolinate. L-Aspartate 4-semialdehyde + Pyruvate <=> (2S,4S)-4-Hydroxy-2,3,4,5-tetrahydrodipicolinate + H2O (R10147, EC 4.3.3.7). Catalysed by 4-hydroxy-tetrahydrodipicolinate synthase: dapA (CAETHG_1352), dapA (CAETHG_2446), dapA (CAETHG_2498).
4. (2S,4S)-4-Hydroxy-2,3,4,5-tetrahydrodipicolinate <=> 2,3,4,5-Tetrahydrodipicolinate. 2,3,4,5-Tetrahydrodipicolinate + NAD+ + H2O <=> (2S,4S)-4-Hydroxy-2,3,4,5-tetrahydrodipicolinate + NADH + H+ (R04198, EC 1.17.1.8). Catalysed by 4-hydroxy-tetrahydrodipicolinate reductase: dapB (CAETHG_1351), dapB (CAETHG_3914). Alternatively: 2,3,4,5-Tetrahydrodipicolinate + NADP+ + H2O <=> (2S,4S)-4-Hydroxy-2,3,4,5-tetrahydrodipicolinate + NADPH + H+ (R04199, EC 1.17.1.8). Catalysed by 4-hydroxy-tetrahydrodipicolinate reductase: dapB.
5. 2,3,4,5-Tetrahydrodipicolinate <=> LL-2,6-Diaminoheptanedioate. LL-2,6-Diaminoheptanedioate + 2-Oxoglutarate <=> 2,3,4,5-Tetrahydrodipicolinate + L-Glutamate + H2O (R07613, EC 2.6.1.83). Catalysed by LL-diaminopimelate aminotransferase: CAETHG_3510.
6. LL-2,6-Diaminoheptanedioate <=> meso-2,6-Diaminoheptanedioate (R02735, EC 5.1.1.7). Catalysed by diaminopimelate epimerase: dapF (CAETHG_3166).
7. meso-2,6-Diaminoheptanedioate <=> L-Lysine. meso-2,6-Diaminoheptanedioate <=> L-Lysine + CO2 (R00451, EC 4.1.1.20). Catalysed by diaminopimelate decarboxylase: lysA (CAETHG_1688).

Threonine biosynthesis, aspartate => homoserine => threonine (module M00018, complete in this genome):
1. L-Aspartate <=> 4-Phospho-L-aspartate. Reaction R00480 (CAETHG_1187), as in step 1 of module M00527.
2. 4-Phospho-L-aspartate <=> L-Aspartate 4-semialdehyde. Reaction R02291 (CAETHG_1353), as in step 2 of module M00527.
3. L-Aspartate 4-semialdehyde <=> L-Homoserine. L-Homoserine + NAD+ <=> L-Aspartate 4-semialdehyde + NADH + H+ (R01773, EC 1.1.1.3). Catalysed by homoserine dehydrogenase: CAETHG_2807, CAETHG_3099. Alternatively: L-Homoserine + NADP+ <=> L-Aspartate 4-semialdehyde + NADPH + H+ (R01775, EC 1.1.1.3). Catalysed by homoserine dehydrogenase: CAETHG_2807, CAETHG_3099.
4. L-Homoserine <=> O-Phospho-L-homoserine. ATP + L-Homoserine <=> ADP + O-Phospho-L-homoserine (R01771, EC 2.7.1.39). Catalysed by homoserine kinase: thrB (CAETHG_2808).
5. O-Phospho-L-homoserine <=> L-Threonine. O-Phospho-L-homoserine + H2O <=> L-Threonine + Orthophosphate (R01466, EC 4.2.3.1). Catalysed by threonine synthase: thrC (CAETHG_1217), CAETHG_1882.

Leucine biosynthesis, 2-oxoisovalerate => 2-oxoisocaproate (module M00432, complete in this genome):
1. 3-Methyl-2-oxobutanoic acid + Acetyl-CoA <=> alpha-Isopropylmalate. alpha-Isopropylmalate + CoA <=> Acetyl-CoA + 3-Methyl-2-oxobutanoic acid + H2O (R01213, EC 2.3.3.13). Catalysed by 2-isopropylmalate synthase: CAETHG_2999.
2. alpha-Isopropylmalate <=> (2R,3S)-3-Isopropylmalate. alpha-Isopropylmalate <=> 2-Isopropylmaleate + H2O (R03968, EC 4.2.1.33). Catalysed by 3-isopropylmalate/(R)-2-methylmalate dehydratase large subunit: leuC (CAETHG_3000); 3-isopropylmalate/(R)-2-methylmalate dehydratase small subunit: leuD (CAETHG_3001). Then: (2R,3S)-3-Isopropylmalate <=> 2-Isopropylmaleate + H2O (R04001, EC 4.2.1.33). Catalysed by 3-isopropylmalate/(R)-2-methylmalate dehydratase large subunit: leuC; 3-isopropylmalate/(R)-2-methylmalate dehydratase small subunit: leuD.
3. (2R,3S)-3-Isopropylmalate => 4-Methyl-2-oxopentanoate. (2R,3S)-3-Isopropylmalate + NAD+ <=> (2S)-2-Isopropyl-3-oxosuccinate + NADH + H+ (R04426, EC 1.1.1.85). Catalysed by 3-isopropylmalate dehydrogenase: leuB (CAETHG_1795), leuB (CAETHG_3002). Then: 4-Methyl-2-oxopentanoate + CO2 <=> (2S)-2-Isopropyl-3-oxosuccinate (R01652). Non-enzymatic.

dTDP-L-Rha biosynthesis, Glc-1P => dTDP-L-Rha (module M00793, complete in this genome):
1. D-Glucose 1-phosphate <=> dTDP-glucose. dTTP + D-Glucose 1-phosphate <=> Diphosphate + dTDP-glucose (R02328, EC 2.7.7.24). Catalysed by glucose-1-phosphate thymidylyltransferase: rfbA (CAETHG_2617), rfbA (CAETHG_2639).
2. dTDP-glucose <=> dTDP-4-oxo-6-deoxy-D-glucose. dTDP-glucose <=> dTDP-4-oxo-6-deoxy-D-glucose + H2O (R06513, EC 4.2.1.46). Catalysed by dTDP-glucose 4,6-dehydratase: rfbB (CAETHG_2616), rfbB (CAETHG_2638).
3. dTDP-4-oxo-6-deoxy-D-glucose <=> dTDP-4-dehydro-beta-L-rhamnose (R06514, EC 5.1.3.13). Catalysed by dTDP-4-dehydrorhamnose 3,5-epimerase: rfbC (CAETHG_2619), rfbC (CAETHG_2641).
4. dTDP-4-dehydro-beta-L-rhamnose <=> dTDP-L-rhamnose. dTDP-L-rhamnose + NADP+ <=> dTDP-4-dehydro-beta-L-rhamnose + NADPH + H+ (R02777, EC 1.1.1.133). Catalysed by dTDP-4-dehydrorhamnose reductase: rfbD (CAETHG_2618), rfbD (CAETHG_2640).

Cysteine biosynthesis, serine => cysteine (module M00021, complete in this genome):
1. L-Serine <=> O-Acetyl-L-serine. L-Serine + Acetyl-CoA <=> O-Acetyl-L-serine + CoA (R00586, EC 2.3.1.30). Catalysed by serine O-acetyltransferase: cysE (CAETHG_1775).
2. O-Acetyl-L-serine + Hydrogen sulfide <=> L-Cysteine. O-Acetyl-L-serine + Hydrogen sulfide <=> L-Cysteine + Acetate (R00897, EC 2.5.1.47). Catalysed by cysteine synthase: cysK (CAETHG_0497), cysK (CAETHG_1776), CAETHG_2922.

Riboflavin biosynthesis, plants and bacteria, GTP => riboflavin/FMN/FAD (module M00125, partly present):
1. GTP <=> 2,5-Diamino-6-(5-phospho-D-ribosylamino)pyrimidin-4(3H)-one. GTP + 4 H2O <=> Formate + 2,5-Diamino-6-(5-phospho-D-ribosylamino)pyrimidin-4(3H)-one + 2 Orthophosphate (R00425, EC 3.5.4.25). Catalysed by 3,4-dihydroxy 2-butanone 4-phosphate synthase / GTP cyclohydrolase II: CAETHG_0305.
2. 2,5-Diamino-6-(5-phospho-D-ribosylamino)pyrimidin-4(3H)-one <=> 5-Amino-6-(5'-phosphoribosylamino)uracil. 2,5-Diamino-6-(5-phospho-D-ribosylamino)pyrimidin-4(3H)-one + H2O <=> 5-Amino-6-(5'-phosphoribosylamino)uracil + Ammonia (R03459, EC 3.5.4.26). Catalysed by diaminohydroxyphosphoribosylaminopyrimidine deaminase / 5-amino-6-(5-phosphoribosylamino)uracil reductase: ribD (CAETHG_0307).
3. 5-Amino-6-(5'-phosphoribosylamino)uracil <=> 5-Amino-6-(5'-phospho-D-ribitylamino)uracil. 5-Amino-6-(5'-phospho-D-ribitylamino)uracil + NADP+ <=> 5-Amino-6-(5'-phosphoribosylamino)uracil + NADPH + H+ (R03458, EC 1.1.1.193). Catalysed by diaminohydroxyphosphoribosylaminopyrimidine deaminase / 5-amino-6-(5-phosphoribosylamino)uracil reductase: ribD.
4. 5-Amino-6-(5'-phospho-D-ribitylamino)uracil <=> 5-Amino-6-(1-D-ribitylamino)uracil. Reaction R07280. No gene is listed for this step.
5. New starting compound: D-Ribulose 5-phosphate <=> L-3,4-Dihydroxybutan-2-one 4-phosphate. D-Ribulose 5-phosphate <=> L-3,4-Dihydroxybutan-2-one 4-phosphate + Formate (R07281, EC 4.1.99.12). Catalysed by 3,4-dihydroxy 2-butanone 4-phosphate synthase / GTP cyclohydrolase II: CAETHG_0305.
6. 5-Amino-6-(1-D-ribitylamino)uracil + L-3,4-Dihydroxybutan-2-one 4-phosphate <=> 6,7-Dimethyl-8-(D-ribityl)lumazine. 5-Amino-6-(1-D-ribitylamino)uracil + L-3,4-Dihydroxybutan-2-one 4-phosphate <=> 6,7-Dimethyl-8-(D-ribityl)lumazine + 2 H2O + Orthophosphate (R04457, EC 2.5.1.78). Catalysed by 6,7-dimethyl-8-ribityllumazine synthase: ribE (CAETHG_0304).
7. 6,7-Dimethyl-8-(D-ribityl)lumazine <=> Riboflavin. 2 6,7-Dimethyl-8-(D-ribityl)lumazine <=> Riboflavin + 5-Amino-6-(1-D-ribitylamino)uracil (R00066, EC 2.5.1.9). Catalysed by riboflavin synthase: CAETHG_0306.
8. Riboflavin <=> FMN. ATP + Riboflavin <=> ADP + FMN (R00549, EC 2.7.1.26). Catalysed by riboflavin kinase / FMN adenylyltransferase: CAETHG_3402.
9. FMN <=> FAD. ATP + FMN <=> Diphosphate + FAD (R00161, EC 2.7.7.2). Catalysed by riboflavin kinase / FMN adenylyltransferase: CAETHG_3402.

Heme biosynthesis, plants and bacteria, glutamate => heme (module M00121, partly present):
1. L-Glutamate <=> L-Glutamyl-tRNA(Glu). tRNA(Glu) + L-Glutamate + ATP <=> L-Glutamyl-tRNA(Glu) + Diphosphate + AMP (R05578, EC 6.1.1.17). Catalysed by glutamyl-tRNA synthetase: gltX (CAETHG_3423).
2. L-Glutamyl-tRNA(Glu) <=> (S)-4-Amino-5-oxopentanoate. L-Glutamyl-tRNA(Glu) + NADPH + H+ <=> (S)-4-Amino-5-oxopentanoate + tRNA(Glu) + NADP+ (R04109, EC 1.2.1.70). Catalysed by glutamyl-tRNA reductase: hemA (CAETHG_2520).
3. (S)-4-Amino-5-oxopentanoate <=> 5-Aminolevulinate. 5-Aminolevulinate <=> (S)-4-Amino-5-oxopentanoate (R02272, EC 5.4.3.8). Catalysed by glutamate-1-semialdehyde 2,1-aminomutase: hemL (CAETHG_2521).
4. 5-Aminolevulinate <=> Porphobilinogen. 2 5-Aminolevulinate <=> Porphobilinogen + 2 H2O (R00036, EC 4.2.1.24). Catalysed by porphobilinogen synthase: hemB (CAETHG_1124).
5. Porphobilinogen <=> Hydroxymethylbilane. 4 Porphobilinogen + H2O <=> Hydroxymethylbilane + 4 Ammonia (R00084, EC 2.5.1.61). Catalysed by hydroxymethylbilane synthase: hemC (CAETHG_1126).
6. Hydroxymethylbilane <=> Uroporphyrinogen III. Hydroxymethylbilane <=> Uroporphyrinogen III + H2O (R03165, EC 4.2.1.75). Catalysed by uroporphyrinogen III methyltransferase / synthase: cobA (CAETHG_1125).
7. Uroporphyrinogen III <=> Coproporphyrinogen III. Uroporphyrinogen III <=> Coproporphyrinogen III + 4 CO2 (R03197, EC 4.1.1.37). Catalysed by uroporphyrinogen decarboxylase: CAETHG_0192, CAETHG_0197, CAETHG_4044.
8. Coproporphyrinogen III <=> Protoporphyrinogen IX. Reaction R03220 or R06895. No gene is listed for this step.
9. Protoporphyrinogen IX => Protoporphyrin. Reaction R03222 or R09489 or R12605. No gene is listed for this step.
10. Protoporphyrin <=> Heme. Reaction R00310. No gene is listed for this step.

C5 isoprenoid biosynthesis, non-mevalonate pathway (module M00096, partly present):
1. D-Glyceraldehyde 3-phosphate + Pyruvate <=> 1-Deoxy-D-xylulose 5-phosphate. Pyruvate + D-Glyceraldehyde 3-phosphate <=> 1-Deoxy-D-xylulose 5-phosphate + CO2 (R05636, EC 2.2.1.7). Catalysed by 1-deoxy-D-xylulose-5-phosphate synthase: dxs (CAETHG_3205).
2. 1-Deoxy-D-xylulose 5-phosphate <=> 2-C-Methyl-D-erythritol 4-phosphate. 2-C-Methyl-D-erythritol 4-phosphate + NADP+ <=> 1-Deoxy-D-xylulose 5-phosphate + NADPH + H+ (R05688, EC 1.1.1.267). Catalysed by 1-deoxy-D-xylulose-5-phosphate reductoisomerase: CAETHG_3391.
3. 2-C-Methyl-D-erythritol 4-phosphate <=> 4-(Cytidine 5'-diphospho)-2-C-methyl-D-erythritol. 2-C-Methyl-D-erythritol 4-phosphate + CTP <=> 4-(Cytidine 5'-diphospho)-2-C-methyl-D-erythritol + Diphosphate (R05633, EC 2.7.7.60). Catalysed by 2-C-methyl-D-erythritol 4-phosphate cytidylyltransferase: ispD (CAETHG_1969).
4. 4-(Cytidine 5'-diphospho)-2-C-methyl-D-erythritol <=> 2-Phospho-4-(cytidine 5'-diphospho)-2-C-methyl-D-erythritol. 4-(Cytidine 5'-diphospho)-2-C-methyl-D-erythritol + ATP <=> 2-Phospho-4-(cytidine 5'-diphospho)-2-C-methyl-D-erythritol + ADP (R05634, EC 2.7.1.148). Catalysed by 4-diphosphocytidyl-2-C-methyl-D-erythritol kinase: ispE (CAETHG_2316).
5. 2-Phospho-4-(cytidine 5'-diphospho)-2-C-methyl-D-erythritol <=> 2-C-Methyl-D-erythritol 2,4-cyclodiphosphate. 2-Phospho-4-(cytidine 5'-diphospho)-2-C-methyl-D-erythritol <=> 2-C-Methyl-D-erythritol 2,4-cyclodiphosphate + CMP (R05637, EC 4.6.1.12). Catalysed by 2-C-methyl-D-erythritol 2,4-cyclodiphosphate synthase: ispF (CAETHG_2263).
6. 2-C-Methyl-D-erythritol 2,4-cyclodiphosphate <=> 1-Hydroxy-2-methyl-2-butenyl 4-diphosphate. 2-C-Methyl-D-erythritol 2,4-cyclodiphosphate + 2 Reduced ferredoxin <=> 1-Hydroxy-2-methyl-2-butenyl 4-diphosphate + H2O + 2 Oxidized ferredoxin (R08689, EC 1.17.7.1). Catalysed by (E)-4-hydroxy-3-methylbut-2-enyl-diphosphate synthase: ispG (CAETHG_3393). Alternatively: 1-Hydroxy-2-methyl-2-butenyl 4-diphosphate + H2O + Oxidized flavodoxin <=> 2-C-Methyl-D-erythritol 2,4-cyclodiphosphate + Reduced flavodoxin (R10859, EC 1.17.7.3). Catalysed by (E)-4-hydroxy-3-methylbut-2-enyl-diphosphate synthase: ispG.
7. 1-Hydroxy-2-methyl-2-butenyl 4-diphosphate <=> Isopentenyl diphosphate. Reaction R05884. No gene is listed for this step.
8. Isopentenyl diphosphate <=> Dimethylallyl diphosphate. Reaction R01123. No gene is listed for this step.

Siroheme biosynthesis, glutamyl-tRNA => siroheme (module M00846, partly present):
1. L-Glutamyl-tRNA(Glu) <=> (S)-4-Amino-5-oxopentanoate. Reaction R04109 (hemA), as in step 2 of module M00121.
2. (S)-4-Amino-5-oxopentanoate <=> 5-Aminolevulinate. Reaction R02272 (hemL), as in step 3 of module M00121.
3. 5-Aminolevulinate <=> Porphobilinogen. Reaction R00036 (hemB), as in step 4 of module M00121.
4. Porphobilinogen <=> Hydroxymethylbilane. Reaction R00084 (hemC), as in step 5 of module M00121.
5. Hydroxymethylbilane <=> Uroporphyrinogen III. Reaction R03165 (cobA), as in step 6 of module M00121.
6. Uroporphyrinogen III <=> Precorrin 2. 2 S-Adenosyl-L-methionine + Uroporphyrinogen III <=> 2 S-Adenosyl-L-homocysteine + Precorrin 2 (R03194, EC 2.1.1.107). Catalysed by uroporphyrinogen III methyltransferase / synthase: cobA.
7. Precorrin 2 <=> Sirohydrochlorin. Precorrin 2 + NAD+ <=> Sirohydrochlorin + NADH + H+ (R03947, EC 1.3.1.76). Catalysed by precorrin-2 dehydrogenase: CAETHG_1127.
8. Sirohydrochlorin <=> Siroheme. Reaction R02864. No gene is listed for this step.

Shikimate pathway, phosphoenolpyruvate + erythrose-4P => chorismate (module M00022, partly present):
1. Phosphoenolpyruvate + D-Erythrose 4-phosphate <=> 2-Dehydro-3-deoxy-D-arabino-heptonate 7-phosphate. Phosphoenolpyruvate + D-Erythrose 4-phosphate + H2O <=> 2-Dehydro-3-deoxy-D-arabino-heptonate 7-phosphate + Orthophosphate (R01826, EC 2.5.1.54). Catalysed by 3-deoxy-7-phosphoheptulonate synthase: CAETHG_3578; 3-deoxy-7-phosphoheptulonate synthase: aroF (CAETHG_0910).
2. 2-Dehydro-3-deoxy-D-arabino-heptonate 7-phosphate <=> 3-Dehydroquinate. 2-Dehydro-3-deoxy-D-arabino-heptonate 7-phosphate <=> 3-Dehydroquinate + Orthophosphate (R03083, EC 4.2.3.4). Catalysed by 3-dehydroquinate synthase: aroB (CAETHG_0908).
3. 3-Dehydroquinate <=> 3-Dehydroshikimate. 3-Dehydroquinate <=> 3-Dehydroshikimate + H2O (R03084, EC 4.2.1.10). Catalysed by 3-dehydroquinate dehydratase I: aroD (CAETHG_0871).
4. 3-Dehydroshikimate <=> Shikimate. Reaction R02413. No gene is listed for this step.
5. Shikimate <=> Shikimate 3-phosphate. ATP + Shikimate <=> ADP + Shikimate 3-phosphate (R02412, EC 2.7.1.71). Catalysed by shikimate kinase: CAETHG_0903.
6. Shikimate 3-phosphate <=> 5-O-(1-Carboxyvinyl)-3-phosphoshikimate. Phosphoenolpyruvate + Shikimate 3-phosphate <=> Orthophosphate + 5-O-(1-Carboxyvinyl)-3-phosphoshikimate (R03460, EC 2.5.1.19). Catalysed by 3-phosphoshikimate 1-carboxyvinyltransferase: aroA (CAETHG_0907).
7. 5-O-(1-Carboxyvinyl)-3-phosphoshikimate <=> Chorismate. 5-O-(1-Carboxyvinyl)-3-phosphoshikimate <=> Chorismate + Orthophosphate (R01714, EC 4.2.3.5). Catalysed by chorismate synthase: aroC (CAETHG_0906).

Tryptophan biosynthesis, chorismate => tryptophan (module M00023, partly present):
1. Chorismate <=> Anthranilate. Chorismate + Ammonia <=> Anthranilate + Pyruvate + H2O (R00985, EC 4.1.3.27). Catalysed by anthranilate synthase component I: trpE (CAETHG_3701); anthranilate synthase component II: CAETHG_3702. Alternatively: Chorismate + L-Glutamine <=> Anthranilate + Pyruvate + L-Glutamate (R00986, EC 4.1.3.27). Catalysed by anthranilate synthase component I: trpE; anthranilate synthase component II: CAETHG_3702.
2. Anthranilate <=> N-(5-Phospho-D-ribosyl)anthranilate. N-(5-Phospho-D-ribosyl)anthranilate + Diphosphate <=> Anthranilate + 5-Phospho-alpha-D-ribose 1-diphosphate (R01073, EC 2.4.2.18). Catalysed by anthranilate phosphoribosyltransferase: trpD (CAETHG_3703).
3. N-(5-Phospho-D-ribosyl)anthranilate <=> 1-(2-Carboxyphenylamino)-1-deoxy-D-ribulose 5-phosphate (R03509, EC 5.3.1.24). Catalysed by phosphoribosylanthranilate isomerase: CAETHG_3705.
4. 1-(2-Carboxyphenylamino)-1-deoxy-D-ribulose 5-phosphate <=> Indoleglycerol phosphate. 1-(2-Carboxyphenylamino)-1-deoxy-D-ribulose 5-phosphate <=> Indoleglycerol phosphate + CO2 + H2O (R03508, EC 4.1.1.48). Catalysed by indole-3-glycerol phosphate synthase: trpC (CAETHG_3704).
5. Indoleglycerol phosphate <=> L-Tryptophan. L-Serine + Indoleglycerol phosphate <=> L-Tryptophan + D-Glyceraldehyde 3-phosphate + H2O (R02722, EC 4.2.1.20). Catalysed by tryptophan synthase beta chain: trpB (CAETHG_3706).

Ornithine-ammonia cycle (module M00978, partly present):
1. Ammonia <=> L-Glutamine. ATP + L-Glutamate + Ammonia <=> ADP + Orthophosphate + L-Glutamine (R00253, EC 6.3.1.2). Catalysed by glutamine synthetase: CAETHG_2024.
2. L-Glutamine <=> Carbamoyl phosphate. 2 ATP + L-Glutamine + HCO3- + H2O <=> 2 ADP + Orthophosphate + L-Glutamate + Carbamoyl phosphate (R00575, EC 6.3.5.5). Catalysed by carbamoyl-phosphate synthase large subunit: carB (CAETHG_0589), carB (CAETHG_2510); carbamoyl-phosphate synthase small subunit: carA (CAETHG_0590).
3. Carbamoyl phosphate <=> L-Citrulline. Carbamoyl phosphate + L-Ornithine <=> Orthophosphate + L-Citrulline (R01398, EC 2.1.3.3). Catalysed by ornithine carbamoyltransferase: argF (CAETHG_0591), argF (CAETHG_3022).
4. L-Citrulline <=> N-(L-Arginino)succinate. Reaction R01954. No gene is listed for this step.
5. N-(L-Arginino)succinate <=> L-Arginine. N-(L-Arginino)succinate <=> Fumarate + L-Arginine (R01086, EC 4.3.2.1). Catalysed by argininosuccinate lyase: argH (CAETHG_2762).
6. L-Arginine <=> CO2 + Ammonia. Reaction R13308. No gene is listed for this step.

Phenylalanine biosynthesis, chorismate => phenylpyruvate => phenylalanine (module M00024, partly present):
1. Chorismate <=> Prephenate (R01715, EC 5.4.99.5). Catalysed by chorismate mutase: CAETHG_2806; chorismate mutase / prephenate dehydratase: pheA (CAETHG_0905).
2. Prephenate <=> Phenylpyruvate. Prephenate <=> Phenylpyruvate + H2O + CO2 (R01373, EC 4.2.1.51). Catalysed by prephenate dehydratase: CAETHG_0619; chorismate mutase / prephenate dehydratase: pheA.
3. Phenylpyruvate <=> L-Phenylalanine. L-Phenylalanine + 2-Oxoglutarate <=> Phenylpyruvate + L-Glutamate (R00694, EC 2.6.1.1, 2.6.1.9). Catalysed by aspartate aminotransferase: CAETHG_0215, CAETHG_3417; histidinol-phosphate aminotransferase: hisC; aspartate aminotransferase: CAETHG_2537.

C10-C20 isoprenoid biosynthesis, bacteria (module M00364, partly present):
1. Dimethylallyl diphosphate + Isopentenyl diphosphate <=> Geranyl diphosphate. Dimethylallyl diphosphate + Isopentenyl diphosphate <=> Diphosphate + Geranyl diphosphate (R01658, EC 2.5.1.1). Catalysed by geranylgeranyl diphosphate synthase, type II: CAETHG_3204.
2. Geranyl diphosphate + Isopentenyl diphosphate <=> trans,trans-Farnesyl diphosphate. Geranyl diphosphate + Isopentenyl diphosphate <=> Diphosphate + trans,trans-Farnesyl diphosphate (R02003, EC 2.5.1.10). Catalysed by geranylgeranyl diphosphate synthase, type II: CAETHG_3204.
3. trans,trans-Farnesyl diphosphate + Isopentenyl diphosphate <=> Geranylgeranyl diphosphate. trans,trans-Farnesyl diphosphate + Isopentenyl diphosphate <=> Diphosphate + Geranylgeranyl diphosphate (R02061, EC 2.5.1.29). Catalysed by geranylgeranyl diphosphate synthase, type II: CAETHG_3204.

Further reactions:
- Acetyl-CoA <=> Acetoacetyl-CoA. 2 Acetyl-CoA <=> CoA + Acetoacetyl-CoA (R00238, EC 2.3.1.9). Catalysed by acetyl-CoA C-acetyltransferase: CAETHG_0427.
- 2-Phosphoglycolate <=> Glycolate. 2-Phosphoglycolate + H2O <=> Glycolate + Orthophosphate (R01334, EC 3.1.3.18). Catalysed by phosphoglycolate phosphatase: CAETHG_2493, CAETHG_3886.
- Glycolate + Oxygen <=> Glyoxylate + Hydrogen peroxide (R00475, EC 1.1.3.15). Catalysed by glycolate dehydrogenase FAD-linked subunit: CAETHG_0117, CAETHG_0382, CAETHG_2688, CAETHG_3473.
- Glyoxylate + L-Glutamate <=> 2-Oxoglutarate + Glycine. Glycine + 2-Oxoglutarate <=> Glyoxylate + L-Glutamate (R00372, EC 2.6.1.-). Catalysed by 2-aminoadipate transaminase: CAETHG_0213, CAETHG_0937.
- Glycine <=> L-Serine. 5,10-Methylenetetrahydrofolate + Glycine + H2O <=> Tetrahydrofolate + L-Serine (R00945, EC 2.1.2.1). Catalysed by glycine hydroxymethyltransferase: CAETHG_3241.
- Hydroxypyruvate <=> D-Glycerate. D-Glycerate + NAD+ <=> Hydroxypyruvate + NADH + H+ (R01388, EC 1.1.1.29). Catalysed by glycerate dehydrogenase: CAETHG_0004, CAETHG_1243.
- Glycine <=> Ammonia. Glycine + Tetrahydrofolate + NAD+ <=> 5,10-Methylenetetrahydrofolate + Ammonia + CO2 + NADH + H+ (R01221, EC 1.4.1.27). Catalysed by glycine cleavage system P protein (glycine dehydrogenase) subunit 1: gcvPA (CAETHG_0474); glycine cleavage system P protein (glycine dehydrogenase) subunit 2: gcvPB (CAETHG_0473); dihydrolipoyl dehydrogenase: lpdA (CAETHG_1613); glycine cleavage system T protein (aminomethyltransferase): gcvT (CAETHG_0476); glycine cleavage system H protein: gcvH (CAETHG_0475), gcvH (CAETHG_1607), CAETHG_3670.
- 1,4-Dihydroxy-2-naphthoate + all-trans-Polyprenyl diphosphate <=> Demethylmenaquinol. all-trans-Polyprenyl diphosphate + 1,4-Dihydroxy-2-naphthoate <=> Demethylmenaquinol + Diphosphate + CO2 (R10757, EC 2.5.1.74). Catalysed by 1,4-dihydroxy-2-naphthoate polyprenyltransferase: menA (CAETHG_1874).
- Demethylmenaquinol <=> Menaquinol. Demethylmenaquinol + S-Adenosyl-L-methionine <=> Menaquinol + S-Adenosyl-L-homocysteine (R09736, EC 2.1.1.163). Catalysed by demethylmenaquinone methyltransferase / 2-methoxy-6-polyprenyl-1,4-benzoquinol methylase: ubiE (CAETHG_1876).
- 2-Methoxy-6-all-trans-polyprenyl-1,4-benzoquinol <=> 5-Methoxy-2-methyl-3-(all-trans-polyprenyl)benzene-1,4-diol. S-Adenosyl-L-methionine + 2-Methoxy-6-all-trans-polyprenyl-1,4-benzoquinol <=> S-Adenosyl-L-homocysteine + 5-Methoxy-2-methyl-3-(all-trans-polyprenyl)benzene-1,4-diol (R09737, EC 2.1.1.201). Catalysed by demethylmenaquinone methyltransferase / 2-methoxy-6-polyprenyl-1,4-benzoquinol methylase: ubiE.
- D-Fructose 6-phosphate <=> D-Mannose 6-phosphate. D-Mannose 6-phosphate <=> D-Fructose 6-phosphate (R00772, EC 5.3.1.8). Catalysed by mannose-6-phosphate isomerase: CAETHG_1790; mannose-1-phosphate guanylyltransferase / mannose-6-phosphate isomerase: CAETHG_2615, CAETHG_2637.
- D-Mannose 1-phosphate <=> GDP-mannose. GTP + D-Mannose 1-phosphate <=> Diphosphate + GDP-mannose (R00885, EC 2.7.7.13). Catalysed by mannose-1-phosphate guanylyltransferase: CAETHG_0735; mannose-1-phosphate guanylyltransferase: CAETHG_2296; mannose-1-phosphate guanylyltransferase / mannose-6-phosphate isomerase: CAETHG_2615, CAETHG_2637.
- Anthraniloyl-CoA <=> 2-Methylquinolin-4-ol. Anthraniloyl-CoA + 2 Malonyl-CoA <=> 2-Methylquinolin-4-ol + 3 CO2 + 3 CoA (R12049, EC 2.3.1.-). Catalysed by acyl carrier protein: acpP (CAETHG_3363).
